One subsystem of Caccovivens_sp944383685_corn_gapFilled_adapted (ParkinsonLab/Chicken_microbiome), a genome-scale metabolic model of an organism or community that the file does not name: 27 reactions and 1 gene.

- H+ + NADH + But-2-enoyl-[acyl-carrier protein] → NAD + Butyryl-ACP in the cytosol. Butyryl-[acyl-carrier protein]:malonyl-CoA C-acyltransferase(decarboxylating, oxoacyl- and enoyl-reducing) (EC 2.3.1.85, 2.3.1.86), encoded by k141_49_1975_599.
- H+ + Butyryl-ACP + Malonyl-acyl-carrierprotein- → CO2 + 3-Oxohexanoyl-[acp] + ACP in the cytosol. butyryl-[acyl-carrier protein]:malonyl-[acyl-carrier-protein] C-acyltransferase (decarboxylating) (EC 2.3.1.85, 2.3.1.86), encoded by k141_49_1975_599.
- NADP + D-3-Hydroxyhexanoyl-[acp] ⇌ H+ + NADPH + 3-Oxohexanoyl-[acp] in the cytosol. (3R)-3-Hydroxyhexanoyl-[acyl-carrier-protein]:NADP+ oxidoreductase (EC 2.3.1.85, 2.3.1.86), encoded by k141_49_1975_599.
- Acetyl-CoA + ACP ⇌ CoA + Acetyl-ACP in the cytosol. acetyl-CoA:[acyl-carrier-protein] S-acetyltransferase (EC 2.3.1.85, 2.3.1.86), encoded by k141_49_1975_599.
- H+ + Malonyl-acyl-carrierprotein- + Acetyl-ACP → CO2 + Acetoacetyl-ACP + ACP in the cytosol. Acyl-[acyl-carrier-protein]:malonyl-[acyl-carrier-protein] C-acyltransferase (decarboxylating) (EC 2.3.1.85, 2.3.1.86), encoded by k141_49_1975_599.
- NADP + (R)-3-Hydroxybutanoyl-[acyl-carrier protein] ⇌ H+ + NADPH + Acetoacetyl-ACP in the cytosol. (3R)-3-Hydroxybutanoyl-[acyl-carrier protein]:NADP+ oxidoreductase (EC 2.3.1.85, 2.3.1.86), encoded by k141_49_1975_599.
- H+ + NADH + (2E)-Dodecenoyl-[acp] → NAD + Dodecanoyl-ACP in the cytosol. Dodecanoyl-[acyl-carrier protein]:malonyl-CoA C-acyltransferase(decarboxylating, oxoacyl- and enoyl-reducing) (EC 2.3.1.85, 2.3.1.86), encoded by k141_49_1975_599.
- H+ + Dodecanoyl-ACP + Malonyl-acyl-carrierprotein- → CO2 + 3-oxotetradecanoyl-acp + ACP in the cytosol. dodecanoyl-[acyl-carrier-protein]:malonyl-[acyl-carrier-protein] C-acyltransferase (decarboxylating) (EC 2.3.1.85, 2.3.1.86), encoded by k141_49_1975_599.
- NADP + HMA ⇌ H+ + NADPH + 3-oxotetradecanoyl-acp in the cytosol. (3R)-3-Hydroxytetradecanoyl-[acyl-carrier-protein]:NADP+ oxidoreductase (EC 2.3.1.85, 2.3.1.86), encoded by k141_49_1975_599.
- D-3-Hydroxyhexanoyl-[acp] ⇌ H2O + (2E)-Hexenoyl-[acp] in the cytosol. (3R)-3-Hydroxybutanoyl-[acyl-carrier-protein] hydro-lyase (EC 2.3.1.85, 2.3.1.86), encoded by k141_49_1975_599.
- H+ + NADH + (2E)-Hexenoyl-[acp] → NAD + Hexanoyl-ACP in the cytosol. Hexanoyl-[acyl-carrier protein]:malonyl-CoA C-acyltransferase(decarboxylating, oxoacyl- and enoyl-reducing) (EC 2.3.1.85, 2.3.1.86), encoded by k141_49_1975_599.
- H+ + Hexanoyl-ACP + Malonyl-acyl-carrierprotein- → CO2 + 3-oxooctanoyl-acp + ACP in the cytosol. hexanoyl-[acyl-carrier protein]:malonyl-[acyl-carrier-protein] C-acyltransferase (decarboxylating) (EC 2.3.1.85, 2.3.1.86), encoded by k141_49_1975_599.
- NADP + (R)-3-Hydroxyoctanoyl-[acyl-carrier protein] ⇌ H+ + NADPH + 3-oxooctanoyl-acp in the cytosol. (3R)-3-Hydroxyoctanoyl-[acyl-carrier-protein]:NADP+ oxidoreductase (EC 2.3.1.85, 2.3.1.86), encoded by k141_49_1975_599.
- R-3-hydroxypalmitoyl-acyl-carrierprotein- ⇌ H2O + (2E)-Hexadecenoyl-[acp] in the cytosol. (3R)-3-Hydroxypalmitoyl-[acyl-carrier-protein] hydro-lyase (EC 2.3.1.85, 2.3.1.86), encoded by k141_49_1975_599.
- H+ + NADH + (2E)-Hexadecenoyl-[acp] → NAD + hexadecanoyl-acp in the cytosol. Hexadecanoyl-[acyl-carrier protein]:malonyl-CoA C-acyltransferase(decarboxylating, oxoacyl- and enoyl-reducing) (EC 2.3.1.85, 2.3.1.86), encoded by k141_49_1975_599.
- (R)-3-Hydroxyoctanoyl-[acyl-carrier protein] → H2O + (2E)-Octenoyl-[acp] in the cytosol. (3R)-3-Hydroxybutanoyl-[acyl-carrier-protein] hydro-lyase (EC 2.3.1.85, 2.3.1.86), encoded by k141_49_1975_599.
- H+ + NADH + (2E)-Octenoyl-[acp] → NAD + Octanoyl-ACP in the cytosol. Octanoyl-[acyl-carrier protein]:malonyl-CoA C-acyltransferase(decarboxylating, oxoacyl- and enoyl-reducing) (EC 2.3.1.85, 2.3.1.86), encoded by k141_49_1975_599.
- H+ + Octanoyl-ACP + Malonyl-acyl-carrierprotein- → CO2 + 3-oxodecanoyl-acp + ACP in the cytosol. Octanoyl-[acyl-carrier protein]:malonyl-[acyl-carrier-protein] C-acyltransferase (decarboxylating) (EC 2.3.1.85, 2.3.1.86), encoded by k141_49_1975_599.
- H+ + NADPH + 3-oxodecanoyl-acp → NADP + (R)-3-Hydroxydecanoyl-[acyl-carrier protein] in the cytosol. (3R)-3-Hydroxydecanoyl-[acyl-carrier-protein]:NADP+ oxidoreductase (EC 2.3.1.85, 2.3.1.86), encoded by k141_49_1975_599.
- (R)-3-Hydroxydecanoyl-[acyl-carrier protein] ⇌ H2O + (2E)-Decenoyl-[acp] in the cytosol. (3R)-3-Hydroxybutanoyl-[acyl-carrier-protein] hydro-lyase (EC 2.3.1.85, 2.3.1.86), encoded by k141_49_1975_599.
- H+ + NADH + (2E)-Decenoyl-[acp] → NAD + Decanoyl-ACP in the cytosol. Decanoyl-[acyl-carrier protein]:malonyl-CoA C-acyltransferase(decarboxylating, oxoacyl- and enoyl-reducing) (EC 2.3.1.85, 2.3.1.86), encoded by k141_49_1975_599.
- H+ + Decanoyl-ACP + Malonyl-acyl-carrierprotein- → CO2 + 3-oxododecanoyl-acp + ACP in the cytosol. Decanoyl-[acyl-carrier protein]:malonyl-[acyl-carrier-protein] C-acyltransferase (decarboxylating) (EC 2.3.1.85, 2.3.1.86), encoded by k141_49_1975_599.
- NADP + D-3-Hydroxydodecanoyl-[acp] ⇌ H+ + NADPH + 3-oxododecanoyl-acp in the cytosol. (3R)-3-Hydroxydodecanoyl-[acyl-carrier-protein]:NADP+ oxidoreductase (EC 2.3.1.85, 2.3.1.86), encoded by k141_49_1975_599.
- HMA ⇌ H2O + (2E)-Tetradecenoyl-[acp] in the cytosol. (3R)-3-Hydroxypalmitoyl-[acyl-carrier-protein] hydro-lyase (EC 2.3.1.85, 2.3.1.86), encoded by k141_49_1975_599.
- H+ + NADH + (2E)-Tetradecenoyl-[acp] → NAD + Myristoyl-ACP in the cytosol. Tetradecanoyl-[acyl-carrier protein]:malonyl-CoA C-acyltransferase(decarboxylating, oxoacyl- and enoyl-reducing) (EC 2.3.1.85, 2.3.1.86), encoded by k141_49_1975_599.
- H+ + Myristoyl-ACP + Malonyl-acyl-carrierprotein- → CO2 + 3-oxohexadecanoyl-acp + ACP in the cytosol. Tetradecanoyl-[acyl-carrier protein]:malonyl-[acyl-carrier-protein] C-acyltransferase (decarboxylating) (EC 2.3.1.85, 2.3.1.86), encoded by k141_49_1975_599.
- NADP + R-3-hydroxypalmitoyl-acyl-carrierprotein- ⇌ H+ + NADPH + 3-oxohexadecanoyl-acp in the cytosol. (3R)-3-Hydroxypalmitoyl-[acyl-carrier-protein]:NADP+ oxidoreductase (EC 2.3.1.85, 2.3.1.86), encoded by k141_49_1975_599.

Subsystem: streptorubin B biosynthesis